N-glycan degradation in Helicobacter pylori 2018
Subsystem of AGORA2 Helicobacter pylori 2018, a genome-scale metabolic model of Helicobacter pylori 2018, version 2.01. It holds 3 reactions and 3 genes.
Reactions are grouped by the subsystem they have in other AGORA2 strains.

1. CMP-N-acetylneuraminate:alpha-N-acetylneuraminyl-2,3-beta-D-galactoside alpha-2,8-N-acetylneuraminyltransferase
   CMP-N-acetyl-beta-neuraminate(2-) + alpha-N-acetylneuraminosyl-(2->3)-beta-D-galactosyl-(1->4)-beta-D-glucosylceramide(1-) ⇌ CMP + GD3 + H+  (cytoplasm)
   Genes: HP2018_RS04440

2. CMP-N-acetylneuraminate:alpha-N-acetylneuraminyl-2,3-beta-D-galactoside alpha-2,8-N-acetylneuraminyltransferase
   alpha-N-Acetylneuraminyl-2,3-beta-D-galactosyl-R + CMP-N-acetyl-beta-neuraminate(2-) ⇌ alpha-N-Acetylneuraminyl-2,8-alpha-N-acetylneuraminyl-2,3-beta-D- galactosyl-R + CMP + H+  (cytoplasm)
   Genes: HP2018_RS04440

3. UDP-alpha-D-galactose:D-galactosyl-(1->4)-beta-D-glucosyl-R 3-beta-galactosyltransferase
   D-Galactosyl-1,4-beta-D-glucosyl-R + UDP-D-galactose(2-) ⇌ D-Galactosyl-1,3-beta-D-galactosyl-1,4-beta-D-glucosyl-R + H+ + UDP  (cytoplasm)
   Genes: HP2018_RS04140 or WP_001142276.1